One subsystem of Path2Models BMID000000140409, a genome-scale metabolic model of Shewanella oneidensis (strain MR-1): 14 reactions and 18 genes.
The model assigns no subsystems; reactions are grouped by the KEGG pathway of their KEGG reaction, so a group may be only a fragment of its pathway. Arrows are two-way because the pipeline did not curate directions.

reaction | equation | compartment | EC | gene rule | PMID
Hydrogen selenide:NADP+ oxidoreductase | 2 H(+) + 3 H2O + 3 NADP(+) + hydrogen selenide <-> 5 H(+) + selenous acid + 3 NADPH | intracellular | 1.8.1.2, 1.8.1.9 | SO_2303 | -
R09367 | H(+) + selenous acid + 4 glutathione <-> glutathione disulfide(2-) + 3 H2O + selenodiglutathione(2-) | intracellular | - | - | -
ATP:selenide, water phosphotransferase | H2O + ATP + hydrogen selenide <-> H(+) + selenophosphate + AMP + phosphate | intracellular | 2.7.9.3 | SO_0196 or MetaCyc_GK2N_4784_MONOMER | -
selenophosphate:L-seryl-tRNASec selenium transferase | H(+) + phosphate + L-selenocysteinyl-tRNA(Sec) <-> selenophosphate + L-seryl-tRNA(Sec) | intracellular | 2.9.1.1 | SO_0105 or MetaCyc_GK2N_4703_MONOMER | -
L-selenocysteine selenide-lyase (L-alanine-forming) | H(+) + L-alanine zwitterion + an oxidized electron acceptor + hydrogen selenide <-> AH2 + L-selenocysteine zwitterion | intracellular | 4.4.1.16 | SO_3789 | -
O-phosphorylhomoserine:selenocysteine Se-(3-amino-3-carboxypropyl)transferase | H(+) + O-phosphonato-L-homoserine(2-) + L-selenocysteine zwitterion <-> H(+) + L-selenocystathionine + phosphate | intracellular | 2.5.1.-, 2.5.1.48 | SO_4056 | -
O4-succinyl-L-homoserine:L-selenocysteine Se-(3-amino-3-carboxypropyl)transferase | H(+) + L-selenocystathionine + succinate(2-) <-> L-selenocysteine zwitterion + O-succinyl-L-homoserinate(1-) | intracellular | 2.5.1.48 | SO_4056 | -
Selenocystathionine L-homocysteine-lyase (deaminating) | 2 H(+) + NH4(+) + pyruvate + selenohomocysteine <-> 2 H(+) + L-selenocystathionine + H2O | intracellular | 4.4.1.8 | SO_2191 or MetaCyc_GK2N_6633_MONOMER | -
ATP:selenate adenylyltransferase | 2 H(+) + selenic acid + ATP <-> 2 H(+) + diphosphate(3-) + adenosine 5'-phosphoselenate | intracellular | 2.7.7.4 | SO_3726 or SO_3727 or MetaCyc_GK2N_8089_MONOMER or MetaCyc_GK2N_8090_MONOMER | -
Selenomethionine:tRNAMet ligase (AMP-forming) | diphosphate(3-) + AMP + Sem-tRNA(Met) <-> L-selenomethionine + ATP + tRNA(Met) | intracellular | 6.1.1.10 | SO_2619 | -
Selenomethionine methanethiol-lyase (deaminating) | NH4(+) + 2-oxobutanoate + methylselenol <-> L-selenomethionine + H2O | intracellular | 4.4.1.1, 4.4.1.11 | SO_1812 | -
5-methyltetrahydropteroyltri-L-glutamate:L-selenohomocysteine Se-methyltransferase | 5 H(+) + L-selenomethionine + tetrahydropteroyltri-L-glutamate(4-) <-> 5 H(+) + selenohomocysteine + 5-methyltetrahydropteroyltri-L-glutamate(4-) | intracellular | 2.1.1.13, 2.1.1.14 | SO_0818 or SO_1030 or MetaCyc_GK2N_5378_MONOMER | -
Se-methyl-L-selenocysteine methaneselenol-lyase (deaminating; pyruvate-forming) | H2O + Se-methyl-L-selenocysteine zwitterion <-> NH4(+) + pyruvate + methylselenol | intracellular | 4.4.1.16 | SO_3789 | -
methaneselenol:NADP+ oxidoreductase | 2 H2O + 2 NADP(+) + methylselenol <-> 2 H(+) + Methylselenic acid + 2 NADPH | intracellular | 1.8.1.9 | SO_2303 | -

Genes: SO_2303, SO_0196, MetaCyc_GK2N_4784_MONOMER, SO_1812, SO_2619, SO_4056, SO_3789, SO_3726, SO_3727, MetaCyc_GK2N_8089_MONOMER, MetaCyc_GK2N_8090_MONOMER, SO_0105, MetaCyc_GK2N_4703_MONOMER, SO_2191, MetaCyc_GK2N_6633_MONOMER, SO_0818, SO_1030, MetaCyc_GK2N_5378_MONOMER

Subsystem: Selenocompound metabolism